Peptidoglycan biosynthesis in Clostridiales bacterium CIM:MAG 131 (metagenomic species pangenome msp_0410)
Subsystem of Gut microbiome atlas model msp_0410, a genome-scale metabolic model of Clostridiales bacterium CIM:MAG 131 (metagenomic species pangenome msp_0410). It holds 9 reactions.
The model file names no subsystems; reactions are grouped by the subsystem or pathway that their identifiers have in BiGG, VMH, KEGG or MetaCyc, so a group may be only a fragment of its pathway.

- ATP + Ala-Ala + UDP-N-acetylmuramoyl-L-alanyl-D-glutamyl-L-lysine → ADP + Phosphate + H+ + UDP-N-acetylmuramoyl-L-alanyl-D-glutamyl-L-lysyl-D-alanyl-D-alanine in the cytosol. UDP-N-acetylmuramoyl-L-alanyl-D-glutamyl-L-lysine:alanyl-D-alanine (EC 6.3.2.10), no gene assigned.
- ATP + Ala-Ala + UDP-N-acetylmuramoyl-L-alanyl-gamma-D-glutamyl-L-lysine → ADP + Phosphate + H+ + UDPMurAc(oyl-L-Ala-D-gamma-Glu-L-Lys-D-Ala-D-Ala) in the cytosol. UDP-N-acetylmuramoyl-L-alanyl-D-glutamyl-L-lysine:alanyl-D-alanine (EC 6.3.2.10), no gene assigned.
- Undecaprenylphosphate + UDPMurAc(oyl-L-Ala-D-gamma-Glu-L-Lys-D-Ala-D-Ala) ⇌ UMP + MurAc(oyl-L-Ala-D-gamma-Glu-L-Lys-D-Ala-D-Ala)-diphospho- undecaprenol in the cytosol. UDPMurAc(oyl-L-Ala-D-gamma-Glu-L-Lys-D-Ala-D-Ala):undecaprenyl- (EC 2.7.8.13), no gene assigned.
- Undecaprenylphosphate + UDP-N-acetylmuramoyl-L-alanyl-D-glutamyl-6-carboxy-L-lysyl-D-alanyl- D-alanine ⇌ UMP + Undecaprenyl-diphospho-N-acetylmuramoyl-L-alanyl-D-glutamyl-meso-2-6-diaminopimeloyl-D-alanyl-D-alanine in the cytosol. UDPMurAc(oyl-L-Ala-D-gamma-Glu-L-Lys-D-Ala-D-Ala):undecaprenyl- (EC 2.7.8.13), no gene assigned.
- UDP-N-acetylglucosamine + Undecaprenyl-diphospho-N-acetylmuramoyl-L-alanyl-D-glutamyl-meso-2-6-diaminopimeloyl-D-alanyl-D-alanine ⇌ UDP + Undecaprenyl-diphospho-N-acetylmuramoyl--N-acetylglucosamine-L-ala-D-glu-meso-2-6-diaminopimeloyl-D-ala-D-ala in the cytosol. UDP-N-acetylglucosamine-N-acetylmuramyl-(pentapeptide)pyrophosphoryl-undecaprenol N-acetylglucosamine transferase (EC 2.4.1.227), no gene assigned.
- UDP-N-acetylglucosamine + MurAc(oyl-L-Ala-D-gamma-Glu-L-Lys-D-Ala-D-Ala)-diphospho- undecaprenol ⇌ UDP + Undecaprenyl-diphospho-N-acetylmuramoyl-(N-acetylglucosamine)-L-alanyl-gamma-D-glutamyl-L-lysyl-D-alanyl-D-alanine in the cytosol. UDP-N-acetylglucosamine-N-acetylmuramyl-(pentapeptide)pyrophosphoryl-undecaprenol N-acetylglucosamine transferase (EC 2.4.1.227), no gene assigned.
- ATP + NH3 + Undecaprenyl-diphospho-N-acetylmuramoyl-(N-acetylglucosamine)-L-alanyl-gamma-D-glutamyl-L-lysyl-D-alanyl-D-alanine → ADP + Phosphate + H+ + Undecaprenyl-diphospho-N-acetylmuramoyl-(N-acetylglucosamine)-L-alanyl-D-isoglutaminyl-L-lysyl-D-alanyl-D-alanine in the cytosol. Undecaprenyl-diphospho-N-acetylmuramoyl-(N-acetylglucosamine)- (EC 6.3.1.2), no gene assigned.
- ATP + Undecaprenol → ADP + Undecaprenylphosphate in the cytosol. ATP:undecaprenol phosphotransferase (EC 2.7.1.66), no gene assigned.
- H2O + Bactoprenyl diphosphate → Phosphate + H+ + Undecaprenylphosphate in the cytosol. Undecaprenyl-diphosphate phosphohydrolase (EC 3.6.1.27), no gene assigned.